One subsystem of BiGGr 562_58213, a genome-scale metabolic model of Escherichia coli (genome 562.58213): 9 reactions and 9 genes.
The model file names no subsystems; reactions are grouped by the subsystem or pathway that their identifiers have in BiGG, VMH, KEGG or MetaCyc, so a group may be only a fragment of its pathway.

1. cytidine kinase (GTP)
   cytidine + GTP(4-) => cytidine 5'-monophosphate(2-) + GDP(3-) + hydron  (cytosol)
   Genes: KAMOBLFA_01661
   Rhea 28162

2. deoxyuridine phosphorylase
   2'-deoxyuridine + phosphate <=> 2-deoxy-alpha-D-ribose 1-phosphate(2-) + uracil  (cytosol)
   Genes: KAMOBLFA_03706 or KAMOBLFA_03704
   Rhea 22824

3. purine-nucleoside phosphorylase (Deoxyadenosine)
   2'-deoxyadenosine + phosphate <=> 2-deoxy-alpha-D-ribose 1-phosphate(2-) + adenine  (cytosol)
   Genes: KAMOBLFA_03704
   Rhea 27742

4. uridine kinase (ATP:Uridine)
   ATP(4-) + uridine => ADP(3-) + hydron + uridine 5'-monophosphate(2-)  (cytosol)
   Genes: KAMOBLFA_01661
   Rhea 16825

5. Nucleoside triphosphate pyrophosphorylase (gtp)
   GTP(4-) + H2O => guanosine 5'-monophosphate(2-) + hydron + diphosphate(3-)  (cytosol)
   Genes: KAMOBLFA_03587 or KAMOBLFA_00980
   Rhea 29391

6. ADPribose diphosphatase
   ADP-D-ribose(2-) + H2O => adenosine 5'-monophosphate(2-) + 2 hydron + D-ribofuranose 5-phosphate(2-)  (cytosol)
   Genes: KAMOBLFA_00322 or KAMOBLFA_00675
   Rhea 10412

7. Nucleoside triphosphate pyrophosphorylase (itp)
   H2O + ITP(4-) => hydron + IMP(2-) + diphosphate(3-)  (cytosol)
   Genes: KAMOBLFA_00812
   Rhea 29399

8. Nucleoside triphosphate pyrophosphorylase (xtp)
   H2O + XTP(4-) => hydron + diphosphate(3-) + 5'-xanthylate(2-)  (cytosol)
   Genes: KAMOBLFA_00812
   Rhea 28610

9. pyridoxamine kinase
   ATP(4-) + pyridoxaminium(1+) => ADP(3-) + hydron + pyridoxamine 5'-phosphate(1-)  (cytosol)
   Genes: KAMOBLFA_01322
   Rhea 25104

Subsystem: Nucleotide Metabolism